# Cardiolipin Biosynthesis CL(20:5(5Z,8Z,11Z,14Z,17Z)/18:1(9Z)/20:4(5Z,8Z,11Z,14Z)/18:1(9Z)) (SMP0321522)

Organism: Mus musculus
Category: Metabolite Pathway / Metabolic

## Description
Cardiolipin (CL) is an important component of the inner mitochondrial membrane where it constitutes about 20% of the total lipid composition. It is essential for the optimal function of numerous enzymes that are involved in mitochondrial energy metabolism (Wikipedia). Cardiolipin biosynthesis occurs mainly in the mitochondria, but there also exists an alternative synthesis route for CDP-diacylglycerol that takes place in the endoplasmic reticulum. This second route may supplement this pathway. All membrane-localized enzymes are coloured dark green in the image. First, dihydroxyacetone phosphate (or glycerone phosphate) from glycolysis is used by the cytosolic enzyme glycerol-3-phosphate dehydrogenase [NAD(+)] to synthesize sn-glycerol 3-phosphate. Second, the mitochondrial outer membrane enzyme glycerol-3-phosphate acyltransferase esterifies an acyl-group to the sn-1 position of sn-glycerol 3-phosphate to form 1-acyl-sn-glycerol 3-phosphate (lysophosphatidic acid or LPA). Third, the enzyme 1-acyl-sn-glycerol-3-phosphate acyltransferase converts LPA into phosphatidic acid (PA or 1,2-diacyl-sn-glycerol 3-phosphate) by esterifying an acyl-group to the sn-2 position of the glycerol backbone. PA is then transferred to the inner mitochondrial membrane to continue cardiolipin synthesis. Fourth, magnesium-dependent phosphatidate cytidylyltransferase catalyzes the conversion of PA into CDP-diacylglycerol. Fifth, CDP-diacylglycerol--glycerol-3-phosphate 3-phosphatidyltransferase synthesizes phosphatidylglycerophosphate (PGP). Sixth, phosphatidylglycerophosphatase and protein-tyrosine phosphatase dephosphorylates PGP to form phosphatidylglycerol (PG). Last, cardiolipin synthase catalyzes the synthesis of cardiolipin by transferring a phosphatidyl group from a second CDP-diacylglycerol to PG. It requires a divalent metal cation cofactor.

## References
PMID 3027100, PMID 3755721, PMID 3015943, PMID 1721057, PMID 16682971, PMID 16141072